A KEGG organism pathway
Organism: Snodgrassella alvi (Prokaryotes > Bacteria > Betaproteobacteria > Snodgrassella)
The steps and any description are KEGG's general ones. This genome's genes are matched to them by orthology.
Only part of this genome's gene assignments is listed here.

[Reactions]
- 2-Carboxy-2,5-dihydro-5-oxofuran-2-acetate => 2-Oxo-2,3-dihydrofuran-5-acetate. 2-Carboxy-2,5-dihydro-5-oxofuran-2-acetate <=> 2-Oxo-2,3-dihydrofuran-5-acetate + CO2 (R03470, EC 4.1.1.44). Catalysed by 4-carboxymuconolactone decarboxylase: SALWKB2_2071.
- Phenol => 4-Hydroxybenzoate. 4-Hydroxybenzoate <=> Phenol + CO2 (R01238, EC 4.1.1.61). Catalysed by flavin prenyltransferase: SALWKB2_0591.
- 4-Hydroxyphenylacetate => 3,4-Dihydroxyphenylacetate. 4-Hydroxyphenylacetate + Oxygen + NADH + H+ <=> 3,4-Dihydroxyphenylacetate + NAD+ + H2O (R02698, EC 1.14.14.9). Catalysed by flavin reductase (NADH): SALWKB2_1950.
- 1-Hydroxymethylnaphthalene => 1-Naphthaldehyde. 1-Hydroxymethylnaphthalene + NAD+ <=> 1-Naphthaldehyde + NADH + H+ (R06917, EC 1.1.1.1). Catalysed by S-(hydroxymethyl)glutathione dehydrogenase / alcohol dehydrogenase: SALWKB2_2103; alcohol dehydrogenase, propanol-preferring: SALWKB2_0534, SALWKB2_0677.
- (2-Naphthyl)methanol => 2-Naphthaldehyde. (2-Naphthyl)methanol + NAD+ <=> 2-Naphthaldehyde + NADH + H+ (R06927, EC 1.1.1.1). Catalysed by S-(hydroxymethyl)glutathione dehydrogenase / alcohol dehydrogenase: SALWKB2_2103; alcohol dehydrogenase, propanol-preferring: SALWKB2_0534, SALWKB2_0677.

This pathway is Degradation of aromatic compounds - Snodgrassella alvi.
KEGG pathway salv01220
Class: Pathway map
